Fatty acid synthesis in Escherichia coli P0304816 8
Subsystem of AGORA2 Escherichia coli P0304816 8, a genome-scale metabolic model of Escherichia coli P0304816 8, version 2.01. It holds 127 reactions and 10 genes.

- 2-methylpropionyl-ACP,isobutyryl-ACP + H+ + Malonyl-[acyl-carrier protein] -> 4-methyl-3-oxo-pentanoyl-ACP + acyl carrier protein + CO2 in the cytosol. 2-methylpropionyl-ACPmalonyl-[acyl-carrier-protein] C-acyltransferase (decarboxylating) (EC 2.3.1.41), encoded by ECP03048168_RS05915 and ECP03048168_RS05895.
- 4-methyl-3-oxo-pentanoyl-ACP + H+ + NADPH <-> 4-methyl-3-hydroxy-pentanoyl-ACP + NADP+ in the cytosol. 4-methyl-3-oxo-pentanoyl-ACPNADP+ oxidoreductase (EC 1.1.1.100), encoded by ECP03048168_RS22845 or ECP03048168_RS05905.
- 3-methylbutanoyl-ACP,isovaleryl-ACP + H+ + Malonyl-[acyl-carrier protein] -> 5-methyl-3-oxo-hexanoyl-ACP + acyl carrier protein + CO2 in the cytosol. 3-methylbutanoyl-ACPmalonyl-[acyl-carrier-protein] C-acyltransferase (decarboxylating) (EC 2.3.1.41), encoded by ECP03048168_RS05895 and ECP03048168_RS05915.
- 5-methyl-3-oxo-hexanoyl-ACP + H+ + NADPH <-> 5-methyl-3-hydroxy-hexanoyl-ACP + NADP+ in the cytosol. 5-methyl-3-oxo-hexanoyl-ACPNADP+ oxidoreductase (EC 1.1.1.100), encoded by ECP03048168_RS05905 or ECP03048168_RS22845.
- 5-methyl-3-hydroxy-hexanoyl-ACP -> 5-methyl-trans-hex-2-enoyl-ACP + H2O in the cytosol. 5-methyl-3-hydroxy-hexanoyl-ACP hydro-lyase (EC 4.2.1.59), no gene assigned.
- 5-methyl-trans-hex-2-enoyl-ACP + H+ + NADH -> 5-methyl-hexanoyl-ACP + NAD+ in the cytosol. 5-methyl-trans-hex-2-enoyl-ACPNAD+ oxidoreductase (A-specific) (EC 1.3.1.9), encoded by ECP03048168_RS07315.
- 5-methyl-hexanoyl-ACP + H+ + Malonyl-[acyl-carrier protein] -> 7-methyl-3-oxo-octanoyl-ACP + acyl carrier protein + CO2 in the cytosol. 5-methyl-hexanoyl-ACPmalonyl-[acyl-carrier-protein] C-acyltransferase (decarboxylating) (EC 2.3.1.41), encoded by ECP03048168_RS05915 and ECP03048168_RS05895.
- 7-methyl-3-oxo-octanoyl-ACP + H+ + NADPH <-> 7-methyl-3-hydroxy-octanoyl-ACP + NADP+ in the cytosol. 7-methyl-3-oxo-octanoyl-ACPNADP+ oxidoreductase (EC 1.1.1.100), encoded by ECP03048168_RS05905 or ECP03048168_RS22845.
- 7-methyl-3-hydroxy-octanoyl-ACP -> 7-methyl-trans-oct-2-enoyl-ACP + H2O in the cytosol. 7-methyl-3-hydroxy-octanoyl-ACP hydro-lyase (EC 4.2.1.59), no gene assigned.
- 7-methyl-trans-oct-2-enoyl-ACP + H+ + NADH -> 7-methyl-octanoyl-ACP + NAD+ in the cytosol. 7-methyl-trans-oct-2-enoyl-ACPNAD+ oxidoreductase (A-specific) (EC 1.3.1.9), encoded by ECP03048168_RS07315.
- 7-methyl-octanoyl-ACP + H+ + Malonyl-[acyl-carrier protein] -> 9-methyl-3-oxo-decanoyl-ACP + acyl carrier protein + CO2 in the cytosol. 7-methyl-octanoyl-ACPmalonyl-[acyl-carrier-protein] C-acyltransferase (decarboxylating) (EC 2.3.1.41), encoded by ECP03048168_RS05915 and ECP03048168_RS05895.
- 9-methyl-3-oxo-decanoyl-ACP + H+ + NADPH <-> 9-methyl-3-hydroxy-decanoyl-ACP + NADP+ in the cytosol. 9-methyl-3-oxo-decanoyl-ACPNADP+ oxidoreductase (EC 1.1.1.100), encoded by ECP03048168_RS05905 or ECP03048168_RS22845.
- 9-methyl-3-hydroxy-decanoyl-ACP -> 9-methyl-trans-dec-2-enoyl-ACP + H2O in the cytosol. 9-methyl-3-hydroxy-decanoyl-ACP hydro-lyase (EC 4.2.1.59), no gene assigned.
- 9-methyl-trans-dec-2-enoyl-ACP + H+ + NADH -> 9-methyl-decanoyl-ACP + NAD+ in the cytosol. 9-methyl-trans-dec-2-enoyl-ACPNAD+ oxidoreductase (A-specific) (EC 1.3.1.9), encoded by ECP03048168_RS07315.
- 9-methyl-decanoyl-ACP + H+ + Malonyl-[acyl-carrier protein] -> 11-methyl-3-oxo-dodecanoyl-ACP + acyl carrier protein + CO2 in the cytosol. 9-methyl-decanoyl-ACPmalonyl-[acyl-carrier-protein] C-acyltransferase (decarboxylating) (EC 2.3.1.41), encoded by ECP03048168_RS05895 and ECP03048168_RS05915.
- 11-methyl-3-oxo-dodecanoyl-ACP + H+ + NADPH <-> 11-methyl-3-hydroxy-dodecanoyl-ACP + NADP+ in the cytosol. 11-methyl-3-oxo-dodecanoyl-ACPNADP+ oxidoreductase (EC 1.1.1.100), encoded by ECP03048168_RS22845 or ECP03048168_RS05905.
- 11-methyl-3-hydroxy-dodecanoyl-ACP -> 11-methyl-trans-dodec-2-enoyl-ACP + H2O in the cytosol. 11-methyl-3-hydroxy-dodecanoyl-ACP hydro-lyase (EC 4.2.1.59), no gene assigned.
- 11-methyl-trans-dodec-2-enoyl-ACP + H+ + NADH -> 11-methyl-dodecanoyl-ACP + NAD+ in the cytosol. 11-methyl-trans-dodec-2-enoyl-ACPNAD+ oxidoreductase (A-specific) (EC 1.3.1.9), encoded by ECP03048168_RS07315.
- 11-methyl-dodecanoyl-ACP + H+ + Malonyl-[acyl-carrier protein] -> 13-methyl-3-oxo-tetra-decanoyl-ACP + acyl carrier protein + CO2 in the cytosol. 11-methyl-dodecanoyl-ACPmalonyl-[acyl-carrier-protein] C-acyltransferase (decarboxylating) (EC 2.3.1.41), encoded by ECP03048168_RS05895 and ECP03048168_RS05915.
- 13-methyl-3-oxo-tetra-decanoyl-ACP + H+ + NADPH <-> 13-methyl-3-hydroxy-tetra-decanoyl-ACP + NADP+ in the cytosol. 13-methyl-3-oxo-tetra-decanoyl-ACPNADP+ oxidoreductase (EC 1.1.1.100), encoded by ECP03048168_RS22845 or ECP03048168_RS05905.
- 13-methyl-3-hydroxy-tetra-decanoyl-ACP -> 13-methyl-trans-tetra-dec-2-enoyl-ACP + H2O in the cytosol. 13-methyl-3-hydroxy-tetra-decanoyl-ACP hydro-lyase (EC 4.2.1.59), no gene assigned.
- 13-methyl-trans-tetra-dec-2-enoyl-ACP + H+ + NADH -> 13-methyl-tetra-decanoyl-ACP + NAD+ in the cytosol. 13-methyl-trans-tetra-dec-2-enoyl-ACPNAD+ oxidoreductase (A-specific) (EC 1.3.1.9), encoded by ECP03048168_RS07315.
- 13-methyl-tetra-decanoyl-ACP + H+ + Malonyl-[acyl-carrier protein] -> 15-methyl-3-oxo-hexa-decanoyl-ACP + acyl carrier protein + CO2 in the cytosol. 13-methyl-tetra-decanoyl-ACPmalonyl-[acyl-carrier-protein] C-acyltransferase (decarboxylating) (EC 2.3.1.41), encoded by ECP03048168_RS05915 and ECP03048168_RS05895.
- 15-methyl-3-oxo-hexa-decanoyl-ACP + H+ + NADPH <-> 15-methyl-3-hydroxy-hexa-decanoyl-ACP + NADP+ in the cytosol. 15-methyl-3-oxo-hexa-decanoyl-ACPNADP+ oxidoreductase (EC 1.1.1.100), encoded by ECP03048168_RS22845 or ECP03048168_RS05905.
- 15-methyl-3-hydroxy-hexa-decanoyl-ACP -> 15-methyl-trans-hexa-dec-2-enoyl-ACP + H2O in the cytosol. 15-methyl-3-hydroxy-hexa-decanoyl-ACP hydro-lyase (EC 4.2.1.59), no gene assigned.
- 15-methyl-trans-hexa-dec-2-enoyl-ACP + H+ + NADH -> 15-methyl-hexa-decanoyl-ACP + NAD+ in the cytosol. 15-methyl-trans-hexa-dec-2-enoyl-ACPNAD+ oxidoreductase (A-specific) (EC 1.3.1.9), encoded by ECP03048168_RS07315.
- 2-methylbutanoyl-ACP,2-methylbutyryl-ACP + H+ + Malonyl-[acyl-carrier protein] -> 4-methyl-3-oxo-hexanoyl-ACP + acyl carrier protein + CO2 in the cytosol. 4-methyl-3-oxo-hexanoyl-ACPmalonyl-[acyl-carrier-protein] C-acyltransferase (decarboxylating) (EC 2.3.1.41), encoded by ECP03048168_RS05915 and ECP03048168_RS05895.
- 4-methyl-3-oxo-hexanoyl-ACP + H+ + NADPH <-> 4-methyl-3-hydroxy-hexanoyl-ACP + NADP+ in the cytosol. 4-methyl-3-oxo-hexanoyl-ACPNADP+ oxidoreductase (EC 1.1.1.100), encoded by ECP03048168_RS22845 or ECP03048168_RS05905.
- 4-methyl-3-hydroxy-hexanoyl-ACP -> 4-methyl-trans-hex-2-enoyl-ACP + H2O in the cytosol. 4-methyl-3-hydroxy-hexanoyl-ACP hydro-lyase (EC 4.2.1.59), no gene assigned.
- 4-methyl-trans-hex-2-enoyl-ACP + H+ + NADH -> 4-methyl-hexanoyl-ACP + NAD+ in the cytosol. 4-methyl-trans-hex-2-enoyl-ACPNAD+ oxidoreductase (A-specific) (EC 1.3.1.9), encoded by ECP03048168_RS07315.
- 4-methyl-hexanoyl-ACP + H+ + Malonyl-[acyl-carrier protein] -> 6-methyl-3-oxo-octanoyl-ACP + acyl carrier protein + CO2 in the cytosol. 4-methyl-hexanoyl-ACPmalonyl-[acyl-carrier-protein] C-acyltransferase (decarboxylating) (EC 2.3.1.41), encoded by ECP03048168_RS05895 and ECP03048168_RS05915.
- 6-methyl-3-oxo-octanoyl-ACP + H+ + NADPH <-> 6-methyl-3-hydroxy-octanoyl-ACP + NADP+ in the cytosol. 6-methyl-3-oxo-octanoyl-ACPNADP+ oxidoreductase (EC 1.1.1.100), encoded by ECP03048168_RS22845 or ECP03048168_RS05905.
- 6-methyl-3-hydroxy-octanoyl-ACP -> 6-methyl-trans-oct-2-enoyl-ACP + H2O in the cytosol. 6-methyl-3-hydroxy-octanoyl-ACP hydro-lyase (EC 4.2.1.59), no gene assigned.
- 6-methyl-trans-oct-2-enoyl-ACP + H+ + NADH -> 6-methyl-octanoyl-ACP + NAD+ in the cytosol. 6-methyl-trans-oct-2-enoyl-ACPNAD+ oxidoreductase (A-specific) (EC 1.3.1.9), encoded by ECP03048168_RS07315.
- 6-methyl-octanoyl-ACP + H+ + Malonyl-[acyl-carrier protein] -> 8-methyl-3-oxo-decanoyl-ACP + acyl carrier protein + CO2 in the cytosol. 6-methyl-octanoyl-ACPmalonyl-[acyl-carrier-protein] C-acyltransferase (decarboxylating) (EC 2.3.1.41), encoded by ECP03048168_RS05895 and ECP03048168_RS05915.
- 8-methyl-3-oxo-decanoyl-ACP + H+ + NADPH <-> 8-methyl-3-hydroxy-decanoyl-ACP + NADP+ in the cytosol. 8-methyl-3-oxo-decanoyl-ACPNADP+ oxidoreductase (EC 1.1.1.100), encoded by ECP03048168_RS22845 or ECP03048168_RS05905.
- 8-methyl-3-hydroxy-decanoyl-ACP -> 8-methyl-trans-dec-2-enoyl-ACP + H2O in the cytosol. 8-methyl-3-hydroxy-decanoyl-ACP hydro-lyase (EC 4.2.1.59), no gene assigned.
- 8-methyl-trans-dec-2-enoyl-ACP + H+ + NADH -> 8-methyl-decanoyl-ACP + NAD+ in the cytosol. 8-methyl-trans-dec-2-enoyl-ACPNAD+ oxidoreductase (A-specific) (EC 1.3.1.9), encoded by ECP03048168_RS07315.
- 8-methyl-decanoyl-ACP + H+ + Malonyl-[acyl-carrier protein] -> 10-methyl-3-oxo-dodecanoyl-ACP + acyl carrier protein + CO2 in the cytosol. 8-methyl-decanoyl-ACPmalonyl-[acyl-carrier-protein] C-acyltransferase (decarboxylating) (EC 2.3.1.41), encoded by ECP03048168_RS05915 and ECP03048168_RS05895.
- 10-methyl-3-oxo-dodecanoyl-ACP + H+ + NADPH <-> 10-methyl-3-hydroxy-dodecanoyl-ACP + NADP+ in the cytosol. 10-methyl-3-oxo-dodecanoyl-ACPNADP+ oxidoreductase (EC 1.1.1.100), encoded by ECP03048168_RS05905 or ECP03048168_RS22845.
- 10-methyl-3-hydroxy-dodecanoyl-ACP -> 10-methyl-trans-dodec-2-enoyl-ACP + H2O in the cytosol. 10-methyl-3-hydroxy-dodecanoyl-ACP hydro-lyase (EC 4.2.1.59), no gene assigned.
- 10-methyl-trans-dodec-2-enoyl-ACP + H+ + NADH -> 10-methyl-dodecanoyl-ACP + NAD+ in the cytosol. 10-methyl-trans-dodec-2-enoyl-ACPNAD+ oxidoreductase (A-specific) (EC 1.3.1.9), encoded by ECP03048168_RS07315.
- 10-methyl-dodecanoyl-ACP + H+ + Malonyl-[acyl-carrier protein] -> 12-methyl-3-oxo-tetra-decanoyl-ACP + acyl carrier protein + CO2 in the cytosol. 10-methyl-dodecanoyl-ACPmalonyl-[acyl-carrier-protein] C-acyltransferase (decarboxylating) (EC 2.3.1.41), encoded by ECP03048168_RS05895 and ECP03048168_RS05915.
- 12-methyl-3-oxo-tetra-decanoyl-ACP + H+ + NADPH <-> 12-methyl-3-hydroxy-tetra-decanoyl-ACP + NADP+ in the cytosol. 12-methyl-3-oxo-tetra-decanoyl-ACPNADP+ oxidoreductase (EC 1.1.1.100), encoded by ECP03048168_RS22845 or ECP03048168_RS05905.
- 12-methyl-3-hydroxy-tetra-decanoyl-ACP -> 12-methyl-trans-tetra-dec-2-enoyl-ACP + H2O in the cytosol. 12-methyl-3-hydroxy-tetra-decanoyl-ACP hydro-lyase (EC 4.2.1.59), no gene assigned.
- 12-methyl-trans-tetra-dec-2-enoyl-ACP + H+ + NADH -> 12-methyl-tetra-decanoyl-ACP + NAD+ in the cytosol. 12-methyl-trans-tetra-dec-2-enoyl-ACPNAD+ oxidoreductase (A-specific) (EC 1.3.1.9), encoded by ECP03048168_RS07315.
- 12-methyl-tetra-decanoyl-ACP + H+ + Malonyl-[acyl-carrier protein] -> 14-methyl-3-oxo-hexa-decanoyl-ACP + acyl carrier protein + CO2 in the cytosol. 12-methyl-tetra-decanoyl-ACPmalonyl-[acyl-carrier-protein] C-acyltransferase (decarboxylating) (EC 2.3.1.41), encoded by ECP03048168_RS05915 and ECP03048168_RS05895.
- 14-methyl-3-oxo-hexa-decanoyl-ACP + H+ + NADPH <-> 14-methyl-3-hydroxy-hexa-decanoyl-ACP + NADP+ in the cytosol. 14-methyl-3-oxo-hexa-decanoyl-ACPNADP+ oxidoreductase (EC 1.1.1.100), encoded by ECP03048168_RS22845 or ECP03048168_RS05905.
- 14-methyl-3-hydroxy-hexa-decanoyl-ACP -> 14-methyl-trans-hexa-dec-2-enoyl-ACP + H2O in the cytosol. 14-methyl-3-hydroxy-hexa-decanoyl-ACP hydro-lyase (EC 4.2.1.59), no gene assigned.
- 14-methyl-trans-hexa-dec-2-enoyl-ACP + H+ + NADH -> 14-methyl-hexa-decanoyl-ACP + NAD+ in the cytosol. 14-methyl-trans-hexa-dec-2-enoyl-ACPNAD+ oxidoreductase (A-specific) (EC 1.3.1.9), encoded by ECP03048168_RS07315.
- 10-methyl-trans-undec-2-enoyl-ACP + H+ + NADH -> 10-methyl-undecanoyl-ACP + NAD+ in the cytosol. 10-methyl-trans-undec-2-enoyl-ACPNAD+ oxidoreductase (A-specific) (EC 1.3.1.9), encoded by ECP03048168_RS07315.
- 10-methyl-undecanoyl-ACP + H+ + Malonyl-[acyl-carrier protein] -> 12-methyl-3-oxo-tridecanoyl-ACP + acyl carrier protein + CO2 in the cytosol. 10-methyl-undecanoyl-ACPmalonyl-[acyl-carrier-protein] C-acyltransferase (decarboxylating) (EC 2.3.1.41), encoded by ECP03048168_RS05915 and ECP03048168_RS05895.
- 12-methyl-3-oxo-tridecanoyl-ACP + H+ + NADPH <-> 12-methyl-3-hydroxy-tridecanoyl-ACP + NADP+ in the cytosol. 12-methyl-3-oxo-tridecanoyl-ACPNADP+ oxidoreductase (EC 1.1.1.100), encoded by ECP03048168_RS22845 or ECP03048168_RS05905.
- 12-methyl-trans-tridec-2-enoyl-ACP + H+ + NADH -> 12-methyl-tridecanoyl-ACP + NAD+ in the cytosol. 12-methyl-trans-tridec-2-enoyl-ACPNAD+ oxidoreductase (A-specific) (EC 1.3.1.9), encoded by ECP03048168_RS07315.
- 12-methyl-tridecanoyl-ACP + H+ + Malonyl-[acyl-carrier protein] -> 14-methyl-3-oxo-pentadecanoyl-ACP + acyl carrier protein + CO2 in the cytosol. 12-methyl-tridecanoyl-ACPmalonyl-[acyl-carrier-protein] C-acyltransferase (decarboxylating) (EC 2.3.1.41), encoded by ECP03048168_RS05895 and ECP03048168_RS05915.
- 14-methyl-3-oxo-pentadecanoyl-ACP + H+ + NADPH <-> 14-methyl-3-hydroxy-pentadecanoyl-ACP + NADP+ in the cytosol. 14-methyl-3-oxo-pentadecanoyl-ACPNADP+ oxidoreductase (EC 1.1.1.100), encoded by ECP03048168_RS22845 or ECP03048168_RS05905.
- 14-methyl-trans-pentadec-2-enoyl-ACP + H+ + NADH -> 14-methyl-pentadecanoyl-ACP + NAD+ in the cytosol. 14-methyl-trans-pentadec-2-enoyl-ACPNAD+ oxidoreductase (A-specific) (EC 1.3.1.9), encoded by ECP03048168_RS07315.
- 4-methyl-trans-pent-2-enoyl-ACP + H+ + NADH -> 4-methyl-pentanoyl-ACP + NAD+ in the cytosol. 4-methyl-trans-pent-2-enoyl-ACPNAD+ oxidoreductase (A-specific) (EC 1.3.1.9), encoded by ECP03048168_RS07315.
- 4-methyl-pentanoyl-ACP + H+ + Malonyl-[acyl-carrier protein] -> 6-methyl-3-oxo-heptanoyl-ACP + acyl carrier protein + CO2 in the cytosol. 4-methyl-pentanoyl-ACPmalonyl-[acyl-carrier-protein] C-acyltransferase (decarboxylating) (EC 2.3.1.41), encoded by ECP03048168_RS05915 and ECP03048168_RS05895.
- 6-methyl-3-oxo-heptanoyl-ACP + H+ + NADPH <-> 6-methyl-3-hydroxy-heptanoyl-ACP + NADP+ in the cytosol. 6-methyl-3-oxo-heptanoyl-ACPNADP+ oxidoreductase (EC 1.1.1.100), encoded by ECP03048168_RS05905 or ECP03048168_RS22845.
- 6-methyl-trans-hept-2-enoyl-ACP + H+ + NADH -> 6-methyl-heptanoyl-ACP + NAD+ in the cytosol. 6-methyl-trans-hept-2-enoyl-ACPNAD+ oxidoreductase (A-specific) (EC 1.3.1.9), encoded by ECP03048168_RS07315.
- 6-methyl-heptanoyl-ACP + H+ + Malonyl-[acyl-carrier protein] -> 8-methyl-3-oxo-nonanoyl-ACP + acyl carrier protein + CO2 in the cytosol. 6-methyl-heptanoyl-ACPmalonyl-[acyl-carrier-protein] C-acyltransferase (decarboxylating) (EC 2.3.1.41), encoded by ECP03048168_RS05915 and ECP03048168_RS05895.
- 8-methyl-3-oxo-nonanoyl-ACP + H+ + NADPH <-> 8-methyl-3-hydroxy-nonanoyl-ACP + NADP+ in the cytosol. 8-methyl-3-oxo-nonanoyl-ACPNADP+ oxidoreductase (EC 1.1.1.100), encoded by ECP03048168_RS22845 or ECP03048168_RS05905.
- 8-methyl-trans-non-2-enoyl-ACP + H+ + NADH -> 8-methyl-nonanoyl-ACP + NAD+ in the cytosol. 8-methyl-trans-non-2-enoyl-ACPNAD+ oxidoreductase (A-specific) (EC 1.3.1.9), encoded by ECP03048168_RS07315.
- 8-methyl-nonanoyl-ACP + H+ + Malonyl-[acyl-carrier protein] -> 10-methyl-3-oxo-undecanoyl-ACP + acyl carrier protein + CO2 in the cytosol. 8-methyl-nonanoyl-ACPmalonyl-[acyl-carrier-protein] C-acyltransferase (decarboxylating) (EC 2.3.1.41), encoded by ECP03048168_RS05915 and ECP03048168_RS05895.
- 10-methyl-3-oxo-undecanoyl-ACP + H+ + NADPH <-> 10-methyl-3-hydroxy-undecanoyl-ACP + NADP+ in the cytosol. 10-methyl-3-oxo-undecanoyl-ACPNADP+ oxidoreductase (EC 1.1.1.100), encoded by ECP03048168_RS05905 or ECP03048168_RS22845.
- 2-Methylprop-2-enoyl-CoA + H2O -> (S)-3-Hydroxyisobutyryl-CoA in the cytosol. 3-hydroxyacyl-CoA dehydratase (3-hydroxyisobutyryl-CoA) (EC 4.2.1.17), encoded by ECP03048168_RS20920 or ECP03048168_RS12505.
- (R)-3-hydroxybutanoyl-CoA(4-) <-> crotonoyl-CoA(4-) + H2O in the cytosol. 3-hydroxyacyl-CoA ((R)-3-hydroxybutanoyl-CoA) (EC 4.2.1.55), encoded by ECP03048168_RS22835.
- (S)-3-hydroxybutanoyl-CoA(4-) <-> crotonoyl-CoA(4-) + H2O in the cytosol. 3-hydroxyacyl-CoA dehydratase (3-hydroxybutanoyl-CoA) (EC 4.2.1.17), encoded by ECP03048168_RS12505 or ECP03048168_RS20920.
- 2-methylcrotonoyl-CoA(4-) + H2O <-> (2S,3S)-3-hydroxy-2-methylbutanoyl-CoA(4-) in the cytosol. 2-Methylprop-2-enoyl-CoA (2-Methylbut-2-enoyl-CoA) (EC 4.2.1.17), encoded by ECP03048168_RS20920 or ECP03048168_RS12505.
- (2S,3S)-3-hydroxy-2-methylbutanoyl-CoA(4-) + NAD+ <-> 2-methylacetoacetyl-CoA(4-) + H+ + NADH in the cytosol. 3-hydroxyacyl-CoA dehydrogenase (2-Methylacetoacetyl-CoA) (EC 1.1.1.35), encoded by (ECP03048168_RS20920 or ECP03048168_RS12505) and unknown gene.
- ATP + CoA + tetradecanoate (n-C14:0) -> AMP + Diphosphate + Tetradecanoyl-CoA (n-C14:0CoA) in the cytosol. Fatty-Acid- Coenzyme A Ligase (Tetradecanoate) (EC 6.2.1.3), encoded by ECP03048168_RS09820.
- ATP + CoA + Hexadecanoate (n-C16:0) -> AMP + Palmitoyl-CoA (n-C16:0CoA) + Diphosphate in the cytosol. C160 Fatty Acid Activation (EC 6.2.1.3), encoded by ECP03048168_RS09820.
- ATP + CoA + Hexadecenoate (n-C16:1) <-> AMP + Hexadecenoyl-CoA (n-C16:1CoA) + Diphosphate in the cytosol. Fatty-Acid- Coenzyme A Ligase (Hexadecenoate), encoded by ECP03048168_RS09820.
- ATP + CoA + octadecanoate (n-C18:0) -> AMP + Diphosphate + Stearoyl-CoA (n-C18:0CoA) in the cytosol. C180 Fatty Acid Activation (EC 6.2.1.3), encoded by ECP03048168_RS09820.
- ATP + CoA + octadecenoate (n-C18:1) -> AMP + Octadecenoyl-CoA (n-C18:1CoA) + Diphosphate in the cytosol. C181 Fatty Acid Activation (EC 6.2.1.3), encoded by ECP03048168_RS09820.
- ATP + CoA + Fatty acid (Anteiso-C15:0) <-> fa4coa,Anteiso-C15:0 CoA Anteisopentadecanoyl-CoA + AMP + Diphosphate in the cytosol. fatty-acid--CoA ligase (ANTEISO15) (EC 6.2.1.3), encoded by ECP03048168_RS09820.
- ATP + CoA + Fatty acid (Anteiso-C17:0) <-> fa12coa,Anteiso-C17:0 CoA Anteisoheptadecanoyl-CoA + AMP + Diphosphate in the cytosol. fatty-acid--CoA ligase (ANTEISO17) (EC 6.2.1.3), encoded by ECP03048168_RS09820.
- ATP + CoA + Fatty acid (Iso-C14:0) <-> AMP + fa1coa,Iso-C14:0 CoA Isotetradecanoyl-CoA + Diphosphate in the cytosol. fatty-acid--CoA ligase (ISO14) (EC 6.2.1.3), encoded by ECP03048168_RS09820.
- ATP + CoA + Fatty acid (Iso-C15:0) <-> AMP + fa3coa,Iso-C15:0 CoA Isopentadecanoyl-CoA + Diphosphate in the cytosol. fatty-acid--CoA ligase (ISO15) (EC 6.2.1.3), encoded by ECP03048168_RS09820.
- ATP + CoA + Fatty acid (iso-C16:0) <-> AMP + fa6coa,Iso-C16:0 CoA Isohexadecanoyl-CoA + Diphosphate in the cytosol. fatty-acid--CoA ligase (ISO16) (EC 6.2.1.3), encoded by ECP03048168_RS09820.
- ATP + CoA + Fatty acid (Iso-C17:0) <-> AMP + fa11coa, Iso-C17:0 CoA Isoheptadecanoyl-CoA + Diphosphate in the cytosol. fatty-acid--CoA ligase (ISO17) (EC 6.2.1.3), encoded by ECP03048168_RS09820.
- Acetoacetyl-CoA + H+ + NADH <-> (S)-3-hydroxybutanoyl-CoA(4-) + NAD+ in the cytosol. 3-hydroxyacyl-CoA dehydrogenase (acetoacetyl-CoA) (EC 1.1.1.35), encoded by unknown gene and (ECP03048168_RS12505 or ECP03048168_RS20920).
- 3-Oxohexanoyl-CoA + H+ + NADH <-> (S)-3-Hydroxyhexanoyl-CoA + NAD+ in the cytosol. 3-hydroxyacyl-CoA dehydrogenase (3-oxohexanoyl-CoA) (EC 1.1.1.35), encoded by unknown gene and (ECP03048168_RS20920 or ECP03048168_RS12505).
- 3-Oxooctanoyl-CoA + H+ + NADH <-> (S)-3-Hydroxyoctanoyl-CoA + NAD+ in the cytosol. 3-hydroxyacyl-CoA dehydrogenase (3-oxooctanoyl-CoA) (EC 1.1.1.35), encoded by unknown gene and (ECP03048168_RS20920 or ECP03048168_RS12505).
- (S)-3-Hydroxyoctanoyl-CoA <-> H2O + trans-Oct-2-enoyl-CoA in the cytosol. 3-hydroxyacyl-CoA dehydratase (3-hydroxyoctanoyl-CoA) (EC 4.2.1.17), encoded by ECP03048168_RS12505 or ECP03048168_RS20920.
- 3-Oxodecanoyl-CoA + H+ + NADH <-> (S)-3-Hydroxydecanoyl-CoA + NAD+ in the cytosol. 3-hydroxyacyl-CoA dehydrogenase (3-oxodecanoyl-CoA) (EC 1.1.1.35), encoded by (ECP03048168_RS20920 or ECP03048168_RS12505) and unknown gene.
- (S)-3-Hydroxydecanoyl-CoA <-> trans-Dec-2-enoyl-CoA + H2O in the cytosol. 3-hydroxyacyl-CoA dehydratase (3-hydroxydecanoyl-CoA) (EC 4.2.1.17), encoded by ECP03048168_RS20920 or ECP03048168_RS12505.
- 3-Oxododecanoyl-CoA + H+ + NADH <-> (S)-3-Hydroxydodecanoyl-CoA + NAD+ in the cytosol. 3-hydroxyacyl-CoA dehydrogenase (3-oxododecanoyl-CoA) (EC 1.1.1.35), encoded by (ECP03048168_RS20920 or ECP03048168_RS12505) and unknown gene.
- (S)-3-Hydroxydodecanoyl-CoA <-> trans-Dodec-2-enoyl-CoA + H2O in the cytosol. 3-hydroxyacyl-CoA dehydratase (3-hydroxydodecanoyl-CoA) (EC 4.2.1.17), encoded by ECP03048168_RS12505 or ECP03048168_RS20920.
- 3-Oxotetradecanoyl-CoA + H+ + NADH <-> (S)-3-Hydroxytetradecanoyl-CoA + NAD+ in the cytosol. 3-hydroxyacyl-CoA dehydrogenase (3-oxotetradecanoyl-CoA) (EC 1.1.1.35), encoded by unknown gene and (ECP03048168_RS20920 or ECP03048168_RS12505).
- (S)-3-Hydroxytetradecanoyl-CoA <-> H2O + trans-Tetradec-2-enoyl-CoA in the cytosol. 3-hydroxyacyl-CoA dehydratase (3-hydroxytetradecanoyl-CoA) (EC 4.2.1.17), encoded by ECP03048168_RS12505 or ECP03048168_RS20920.
- 3-oxopalmitoyl-CoA(4-) + H+ + NADH <-> (S)-3-Hydroxyhexadecanoyl-CoA + NAD+ in the cytosol. 3-hydroxyacyl-CoA dehydrogenase (3-oxohexadecanoyl-CoA) (EC 1.1.1.35), encoded by (ECP03048168_RS20920 or ECP03048168_RS12505) and unknown gene.
- (S)-3-Hydroxyhexadecanoyl-CoA <-> H2O + trans-Hexadec-2-enoyl-CoA in the cytosol. 3-hydroxyacyl-CoA dehydratase (3-hydroxyhexadecanoyl-CoA) (EC 4.2.1.17), encoded by ECP03048168_RS20920 or ECP03048168_RS12505.
- (3S)-3-Hydroxyadipyl-CoA + NAD+ -> H+ + NADH + 3-Oxoadipyl-CoA in the cytosol. 3-hydroxyadipyl-CoA dehydrogenase (NADH) (EC 1.1.1.35), encoded by unknown gene and (ECP03048168_RS12505 or ECP03048168_RS20920).
- Acetyl-ACP + H+ + Malonyl-[acyl-carrier protein] -> acyl carrier protein + Acetoacetyl-ACP + CO2 in the cytosol. beta-ketoacyl-ACP synthase (EC 2.3.1.41), encoded by (ECP03048168_RS05915 and ECP03048168_RS05895) or ECP03048168_RS12420.
- Acetoacetyl-ACP + H+ + NADPH <-> (3R)-3-Hydroxyacyl-[acyl-carrier protein] + NADP+ in the cytosol. 3-oxoacyl-[acyl-carrier-protein] reductase (n-C4:0) (EC 1.1.1.100), encoded by ECP03048168_RS22845 or ECP03048168_RS05905.
- (3R)-3-Hydroxyacyl-[acyl-carrier protein] -> But-2-enoyl-[acyl-carrier protein] + H2O in the cytosol. 3-hydroxyacyl-[acyl-carrier-protein] dehydratase (n-C4:0) (EC 4.2.1.59), no gene assigned.
- But-2-enoyl-[acyl-carrier protein] + H+ + NADH -> Butyryl-ACP (n-C4:0ACP) + NAD+ in the cytosol. enoyl-[acyl-carrier-protein] reductase (NADH) (n-C4:0) (EC 1.3.1.9), encoded by ECP03048168_RS07315.
- Butyryl-ACP (n-C4:0ACP) + H+ + Malonyl-[acyl-carrier protein] -> 3-Oxohexanoyl-[acyl-carrier protein] + acyl carrier protein + CO2 in the cytosol. 3-oxoacyl-[acyl-carrier-protein] synthase (n-C6:0) (EC 2.3.1.41), encoded by (ECP03048168_RS05915 and ECP03048168_RS05895) or ECP03048168_RS12420.
- 3-Oxohexanoyl-[acyl-carrier protein] + H+ + NADPH <-> (R)-3-Hydroxyhexanoyl-[acyl-carrier protein] + NADP+ in the cytosol. 3-oxoacyl-[acyl-carrier-protein] reductase (n-C6:0) (EC 1.1.1.100), encoded by ECP03048168_RS05905 or ECP03048168_RS22845.
- (R)-3-Hydroxyhexanoyl-[acyl-carrier protein] -> H2O + trans-Hex-2-enoyl-[acyl-carrier protein] in the cytosol. 3-hydroxyacyl-[acyl-carrier-protein] dehydratase (n-C6:0) (EC 4.2.1.59), no gene assigned.
- H+ + NADH + trans-Hex-2-enoyl-[acyl-carrier protein] -> Hexanoyl-ACP (n-C6:0ACP) + NAD+ in the cytosol. enoyl-[acyl-carrier-protein] reductase (NADH) (n-C6:0) (EC 1.3.1.9), encoded by ECP03048168_RS07315.
- H+ + Hexanoyl-ACP (n-C6:0ACP) + Malonyl-[acyl-carrier protein] -> 3-Oxooctanoyl-[acyl-carrier protein] + acyl carrier protein + CO2 in the cytosol. 3-oxoacyl-[acyl-carrier-protein] synthase (n-C8:0) (EC 2.3.1.41), encoded by (ECP03048168_RS05895 and ECP03048168_RS05915) or ECP03048168_RS12420.
- 3-Oxooctanoyl-[acyl-carrier protein] + H+ + NADPH <-> (R)-3-Hydroxyoctanoyl-[acyl-carrier protein] + NADP+ in the cytosol. 3-oxoacyl-[acyl-carrier-protein] reductase (n-C8:0) (EC 1.1.1.100), encoded by ECP03048168_RS22845 or ECP03048168_RS05905.
- (R)-3-Hydroxyoctanoyl-[acyl-carrier protein] -> H2O + trans-Oct-2-enoyl-[acyl-carrier protein] in the cytosol. 3-hydroxyacyl-[acyl-carrier-protein] dehydratase (n-C8:0) (EC 4.2.1.59), no gene assigned.
- H+ + NADH + trans-Oct-2-enoyl-[acyl-carrier protein] -> NAD+ + Octanoyl-ACP (n-C8:0ACP) in the cytosol. enoyl-[acyl-carrier-protein] reductase (NADH) (n-C8:0) (EC 1.3.1.9), encoded by ECP03048168_RS07315.
- H+ + Malonyl-[acyl-carrier protein] + Octanoyl-ACP (n-C8:0ACP) -> 3-Oxodecanoyl-[acyl-carrier protein] + acyl carrier protein + CO2 in the cytosol. 3-oxoacyl-[acyl-carrier-protein] synthase (n-C10:0) (EC 2.3.1.41), encoded by (ECP03048168_RS05895 and ECP03048168_RS05915) or ECP03048168_RS12420.
- 3-Oxodecanoyl-[acyl-carrier protein] + H+ + NADPH <-> (R)-3-Hydroxydecanoyl-[acyl-carrier protein] + NADP+ in the cytosol. 3-oxoacyl-[acyl-carrier-protein] reductase (n-C10:0) (EC 1.1.1.100), encoded by ECP03048168_RS05905 or ECP03048168_RS22845.
- (R)-3-Hydroxydecanoyl-[acyl-carrier protein] -> H2O + trans-Dec-2-enoyl-[acyl-carrier protein] in the cytosol. 3-hydroxyacyl-[acyl-carrier-protein] dehydratase (n-C10:0) (EC 4.2.1.59), no gene assigned.
- H+ + NADH + trans-Dec-2-enoyl-[acyl-carrier protein] -> Decanoyl-ACP (n-C10:0ACP) + NAD+ in the cytosol. enoyl-[acyl-carrier-protein] reductase (NADH) (n-C10:0) (EC 1.3.1.9), encoded by ECP03048168_RS07315.
- Decanoyl-ACP (n-C10:0ACP) + H+ + Malonyl-[acyl-carrier protein] -> 3-Oxododecanoyl-[acyl-carrier protein] + acyl carrier protein + CO2 in the cytosol. 3-oxoacyl-[acyl-carrier-protein] synthase (n-C12:0) (EC 2.3.1.41), encoded by (ECP03048168_RS05895 and ECP03048168_RS05915) or ECP03048168_RS12420.
- 3-Oxododecanoyl-[acyl-carrier protein] + H+ + NADPH <-> (R)-3-Hydroxydodecanoyl-[acyl-carrier protein] + NADP+ in the cytosol. 3-oxoacyl-[acyl-carrier-protein] reductase (n-C12:0) (EC 1.1.1.100), encoded by ECP03048168_RS05905 or ECP03048168_RS22845.
- (R)-3-Hydroxydodecanoyl-[acyl-carrier protein] -> H2O + trans-Dodec-2-enoyl-[acyl-carrier protein] in the cytosol. 3-hydroxyacyl-[acyl-carrier-protein] dehydratase (n-C12:0) (EC 4.2.1.59), no gene assigned.
- H+ + NADH + trans-Dodec-2-enoyl-[acyl-carrier protein] -> Dodecanoyl-ACP (n-C12:0ACP) + NAD+ in the cytosol. enoyl-[acyl-carrier-protein] reductase (NADH) (n-C12:0) (EC 1.3.1.9), encoded by ECP03048168_RS07315.
- Dodecanoyl-ACP (n-C12:0ACP) + H+ + Malonyl-[acyl-carrier protein] -> 3-Oxotetradecanoyl-[acyl-carrier protein] + acyl carrier protein + CO2 in the cytosol. 3-oxoacyl-[acyl-carrier-protein] synthase (n-C14:0) (EC 2.3.1.41), encoded by (ECP03048168_RS05895 and ECP03048168_RS05915) or ECP03048168_RS12420.
- 3-Oxotetradecanoyl-[acyl-carrier protein] + H+ + NADPH <-> (R)-3-Hydroxytetradecanoyl-[acyl-carrier protein] + NADP+ in the cytosol. 3-oxoacyl-[acyl-carrier-protein] reductase (n-C14:0) (EC 1.1.1.100), encoded by ECP03048168_RS05905 or ECP03048168_RS22845.
- (R)-3-Hydroxytetradecanoyl-[acyl-carrier protein] -> H2O + trans-Tetradec-2-enoyl-[acyl-carrier protein] in the cytosol. 3-hydroxyacyl-[acyl-carrier-protein] dehydratase (n-C14:0) (EC 4.2.1.59), no gene assigned.
- H+ + NADH + trans-Tetradec-2-enoyl-[acyl-carrier protein] -> Myristoyl-ACP (n-C14:0ACP) + NAD+ in the cytosol. enoyl-[acyl-carrier-protein] reductase (NADH) (n-C14:0) (EC 1.3.1.9), encoded by ECP03048168_RS07315.
- H+ + Malonyl-[acyl-carrier protein] + Myristoyl-ACP (n-C14:0ACP) -> 3-Oxohexadecanoyl-[acyl-carrier protein] + acyl carrier protein + CO2 in the cytosol. 3-oxoacyl-[acyl-carrier-protein] synthase (n-C16:0) (EC 2.3.1.41), encoded by (ECP03048168_RS05915 and ECP03048168_RS05895) or ECP03048168_RS12420.
- 3-Oxohexadecanoyl-[acyl-carrier protein] + H+ + NADPH <-> R-3-hydroxypalmitoyl-[acyl-carrier protein] + NADP+ in the cytosol. 3-oxoacyl-[acyl-carrier-protein] reductase (n-C16:0) (EC 1.1.1.100), encoded by ECP03048168_RS05905 or ECP03048168_RS22845.
- R-3-hydroxypalmitoyl-[acyl-carrier protein] -> H2O + trans-Hexadec-2-enoyl-[acyl-carrier protein] in the cytosol. 3-hydroxyacyl-[acyl-carrier-protein] dehydratase (n-C16:0) (EC 4.2.1.59), no gene assigned.
- H+ + NADH + trans-Hexadec-2-enoyl-[acyl-carrier protein] -> NAD+ + Palmitoyl-ACP (n-C16:0ACP) in the cytosol. enoyl-[acyl-carrier-protein] reductase (NADH) (n-C16:0) (EC 1.3.1.9), encoded by ECP03048168_RS07315.
- H+ + Malonyl-[acyl-carrier protein] + Palmitoyl-ACP (n-C16:0ACP) -> 3-Oxooctadecanoyl-[acyl-carrier protein] + acyl carrier protein + CO2 in the cytosol. 3-oxoacyl-[acyl-carrier-protein] synthase (n-C18:0) (EC 2.3.1.41), encoded by ECP03048168_RS05915 and ECP03048168_RS05895.
- 3-Oxooctadecanoyl-[acyl-carrier protein] + H+ + NADPH <-> (R)-3-Hydroxyoctadecanoyl-[acyl-carrier protein] + NADP+ in the cytosol. 3-oxoacyl-[acyl-carrier-protein] reductase (n-C18:0) (EC 1.1.1.100), encoded by ECP03048168_RS22845 or ECP03048168_RS05905.
- (R)-3-Hydroxyoctadecanoyl-[acyl-carrier protein] -> H2O + trans-octadec-2-enoyl-[acyl-carrier protein] in the cytosol. 3-hydroxyacyl-[acyl-carrier-protein] dehydratase (n-C18:0) (EC 4.2.1.59), no gene assigned.
- H+ + NADH + trans-octadec-2-enoyl-[acyl-carrier protein] -> NAD+ + Octadecanoyl-ACP (n-C18:0ACP) in the cytosol. enoyl-[acyl-carrier-protein] reductase (NADH) (n-C18:0) (EC 1.3.1.9), encoded by ECP03048168_RS07315.